Lysine biosynthesis in Achromobacter xylosoxidans
Subsystem of KBase model GCF_001457475.1, a genome-scale metabolic model of Achromobacter xylosoxidans. It holds 9 reactions and 8 genes.
The model file names no subsystems; reactions are grouped by the subsystem or pathway that their identifiers have in BiGG, VMH, KEGG or MetaCyc, so a group may be only a fragment of its pathway.

1. L-2-Aminoadipate:2-oxoglutarate aminotransferase (rxn01423_c0), EC 2.6.1.39
   2-Oxoglutarate + L-2-Aminoadipate <-> L-Glutamate + 2-Oxoadipate  (cytosol)
   Genes: AT699_RS30055
   KEGG R01939

2. rxn03012 (rxn03012_c0), EC 3.5.99.-
   L-2-Amino-6-oxopimelate -> H2O + H+ + tetrahydrodipicolinate  (cytosol)
   KEGG R04336

3. Succinyl-CoA:2,3,4,5-tetrahydropyridine-2,6-dicarboxylate N-succinyltransferase (rxn03031_c0), EC 2.3.1.117
   CoA + N-Succinyl-L-2-amino-6-oxopimelate -> H2O + Succinyl-CoA + tetrahydrodipicolinate  (cytosol)
   Genes: AT699_RS02070 and AT699_RS19070
   KEGG R04365

4. N-Succinyl-LL-2,6-diaminoheptanedioate amidohydrolase (rxn01973_c0), EC 3.5.1.18
   H2O + N-Succinyl-L-2,6-diaminopimelate <-> Succinate + LL-2,6-Diaminopimelate  (cytosol)
   Genes: AT699_RS19075
   KEGG R02734

5. LL-2,6-Diaminoheptanedioate 2-epimerase (rxn01974_c0), EC 5.1.1.7
   LL-2,6-Diaminopimelate <-> meso-2,6-Diaminopimelate  (cytosol)
   Genes: AT699_RS29650
   KEGG R02735

6. UDP-N-acetylmuramoyl-L-alanyl-D-glutamate:(L)-meso-2,6-diaminoheptanedioate gamma-ligase (ADP-forming) (rxn02011_c0), EC 6.3.2.13
   ATP + meso-2,6-Diaminopimelate + UDP-N-acetylmuramoyl-L-alanyl-D-glutamate -> ADP + Phosphate + H+ + UDP-N-acetylmuramoyl-L-alanyl-D-gamma-glutamyl-meso-2-6-diaminopimelate  (cytosol)
   Genes: AT699_RS03995
   KEGG R02788

7. UDP-N-acetylmuramoyl-L-alanyl-D-glutamyl-meso-2,6-diaminoheptanedioate:D-alanyl-D-alanine ligase(ADP-forming) (rxn03164_c0), EC 6.3.2.10, 6.3.2.15
   ATP + Ala-Ala + UDP-N-acetylmuramoyl-L-alanyl-D-gamma-glutamyl-meso-2-6-diaminopimelate -> ADP + Phosphate + H+ + UDP-N-acetylmuramoyl-L-alanyl-D-glutamyl-6-carboxy-L-lysyl-D-alanyl- D-alanine  (cytosol)
   KEGG R04617

8. meso-2,6-diaminoheptanedioate carboxy-lyase (L-lysine-forming) (rxn00313_c0), EC 4.1.1.20
   H+ + meso-2,6-Diaminopimelate -> CO2 + L-Lysine  (cytosol)
   Genes: AT699_RS19465 and AT699_RS30170
   KEGG R00451

9. 2,3,4,5-Tetrahydrodipicolinate:NADP+ oxidoreductase (rxn02929_c0), EC 1.3.1.26
   NADPH + H+ + Dihydrodipicolinate -> NADP + tetrahydrodipicolinate  (cytosol)
   KEGG R04199